1408283.5 (emmamglass/PATHGENN): Methane metabolism
Organism: Clostridium botulinum CDC_1436
16 reactions and 27 genes.
The model file names no subsystems; reactions are grouped by the subsystem or pathway that their identifiers have in BiGG, VMH, KEGG or MetaCyc, so a group may be only a fragment of its pathway.
The model names genes by KEGG entries, such as mel:Metbo_1012. These are probably homologs, not this organism's own genes.

1. GTP:2-phospho-L-lactate guanylyltransferase (rxn16234_c), EC 2.7.7.68
   (2S)-2-(phosphonatooxy)propanoate + GTP <-> lactyl-(2)-diphospho-(5')-guanosine + PPi  (cytosol)
   Genes: mel:Metbo_1012

2. (2S)-Lactyl-2-Diphospho-5'-Guanosine:7,8-Didemethyl-8-Hydroxy-5-Deazariboflavin Lactylphosphotransferase (rxn16235_c), EC 2.7.8.28
   7,8-didemethyl-8-hydroxy-5-deazariboflavin + lactyl-(2)-diphospho-(5')-guanosine -> 10-[(2S,3S,4R)-5-{[(1S)-1-carboxylatoethyl phosphonato]oxy}-2,3,4-trihydroxypentyl]-8-hydroxy- 2,4-dioxo-2H,3H,4H,10H-pyrimido[4,5-b]quinolin-3-ide + H+ + GMP  (cytosol)
   Genes: metb:AW729_08505

3. L-glutamate:coenzyme F420-0 ligase (GDP-forming) (rxn16236_c), EC 6.3.2.31
   10-[(2S,3S,4R)-5-{[(1S)-1-carboxylatoethyl phosphonato]oxy}-2,3,4-trihydroxypentyl]-8-hydroxy- 2,4-dioxo-2H,3H,4H,10H-pyrimido[4,5-b]quinolin-3-ide + L-Glutamate + GTP -> Coenzyme F420-1 + Phosphate + GDP + H+  (cytosol)
   Genes: metz:METMT2_1045

4. L-glutamate:coenzyme F420-1 ligase (GDP-forming) (rxn16237_c), EC 6.3.2.34
   Coenzyme F420-1 + L-Glutamate + GTP -> Coenzyme F420 + Phosphate + GDP + H+  (cytosol)
   Genes: metz:METMT2_1045

5. Methanol:Coenzyme M Methyltransferase (rxn15963_c), EC 2.1.1.-, 2.1.1.90
   Methanol + CoM -> Methyl CoM + H2O  (cytosol)
   Genes: mmak:MMKA1_09200 or cbi:CLJ_B1598

6. dimethylamine:5-hydroxybenzimidazolylcobamide Co-methyltransferase (rxn16845_c), EC 2.1.1.249
   (CH3)2NH + CoM <-> Methanamine + Methyl CoM  (cytosol)
   Genes: cbi:CLJ_B1597

7. Methylamine:L-glutamate N-methyltransferase (rxn01160_c), EC 2.1.1.21
   L-Glutamate + Methanamine <-> N-Methyl-L-glutamate + NH3  (cytosol)
   Genes: mana:MAMMFC1_02802

8. 5,10-methylenetetrahydromethanopterin:glycine hydroxymethyltransferase (rxn15964_c), EC 2.1.2.-, 2.1.2.1
   H4MPT + L-Serine <-> 5,10-Methylenetetrahydromethanopterin + H2O + Glycine  (cytosol)
   Genes: aji:C0Z10_10315 or cbl:CLK_1980

9. Fructose-Bisphosphate Aldolase, Putative (rxn31335_c), EC 4.1.2.13
   Glycerone-phosphate + Glyceraldehyde3-phosphate <-> D-fructose-1,6-bisphosphate  (cytosol)
   Genes: cbi:CLJ_B0240

10. Phosphofructokinase (rxn34257_c), EC 2.7.1.11
   D-fructose-6-phosphate + ATP <-> D-fructose-1,6-bisphosphate + ADP + H+  (cytosol)
   Genes: cbl:CLK_2805 or cbi:CLJ_B2197

11. Fructose-1,6-Bisphosphatase, Putative / D-Fructose-1,6-Bisphosphate 1-Phosphohydrolase, Putative / Fbpase, Putative (rxn31218_c), EC 3.1.3.11
   H2O + D-fructose-1,6-bisphosphate <-> Phosphate + D-fructose-6-phosphate  (cytosol)
   Genes: cbi:CLJ_B0592 or cbo:CBO2616

12. D-Arabino-Hex-3-Ulose-6-Phosphate Isomerase (rxn03644_c), EC 5.3.1.27
   D-arabino-6-Phospho-hex-3-ulose <-> D-fructose-6-phosphate  (cytosol)
   Genes: abi:Aboo_0638 or metz:METMT2_0042 or jeo:JMA_29160

13. (R)-2-phospho-3-sulfolactate phosphohydrolase (rxn04036_c), EC 3.1.3.71
   (2R)-Phosphosulfolactate + H2O -> (2R)-3-Sulfolactate + Phosphate  (cytosol)
   Genes: cbi:CLJ_B3884

14. carbon-monoxide,water:ferredoxin oxidoreductase (rxn33380_c), EC 1.2.7.4
   CO2 + 3 H+ + Reducedferredoxin <-> H2O + CO + Oxidizedferredoxin  (cytosol)
   Genes: cbi:CLJ_B1446 or cbi:CLJ_B2428 or cbi:CLJ_B1447

15. rxn07849 (rxn07849_c), EC 1.2.99.5
   Formylmethanofuran + H2O <-> Methanofuran + Formate  (cytosol)
   Genes: dth:DICTH_1969 or meb:Abm4_0137 or cbi:CLJ_B1863 or dat:HRM2_03480

16. Formate dehydrogenase (NADP+) (rxn33750_c), EC 1.17.1.10, 1.2.1.43
   NADP + Formate -> NADPH + CO2  (cytosol)
   Genes: dbr:Deba_1743 or sus:Acid_3510